Pathway: Biosynthesis of nucleotide sugars - Xanthomonas sontii
KEGG pathway xso01250
Organism: Xanthomonas sontii (Prokaryotes > Bacteria > other Gammaproteobacteria > Xanthomonas)
Projected from a reference pathway through KEGG orthologs, so not all of it need apply to this organism.
Only part of this genome's gene assignments is listed here.
Class: Pathway map

## UDP-MurNAc biosynthesis, Fru-6P => UDP-MurNAc (module M00995, complete in this genome)
1. D-Fructose 6-phosphate => D-Glucosamine 6-phosphate. Reaction R00768.
2. D-Glucosamine 6-phosphate => alpha-D-Glucosamine 1-phosphate. alpha-D-Glucosamine 1-phosphate <=> D-Glucosamine 6-phosphate (R02060, EC 5.4.2.10). Catalysed by phosphoglucosamine mutase: glmM (RAB70_17110).
3. alpha-D-Glucosamine 1-phosphate => N-Acetyl-alpha-D-glucosamine 1-phosphate. Acetyl-CoA + alpha-D-Glucosamine 1-phosphate <=> CoA + N-Acetyl-alpha-D-glucosamine 1-phosphate (R05332, EC 2.3.1.157). Catalysed by bifunctional UDP-N-acetylglucosamine pyrophosphorylase / glucosamine-1-phosphate N-acetyltransferase: glmU (RAB70_00495).
4. N-Acetyl-alpha-D-glucosamine 1-phosphate => UDP-N-acetyl-alpha-D-glucosamine. UTP + N-Acetyl-alpha-D-glucosamine 1-phosphate <=> Diphosphate + UDP-N-acetyl-alpha-D-glucosamine (R00416, EC 2.7.7.23). Catalysed by bifunctional UDP-N-acetylglucosamine pyrophosphorylase / glucosamine-1-phosphate N-acetyltransferase: glmU.
5. UDP-N-acetyl-alpha-D-glucosamine => UDP-N-acetyl-3-(1-carboxyvinyl)-D-glucosamine. Phosphoenolpyruvate + UDP-N-acetyl-alpha-D-glucosamine <=> UDP-N-acetyl-3-(1-carboxyvinyl)-D-glucosamine + Orthophosphate (R00660, EC 2.5.1.7). Catalysed by UDP-N-acetylglucosamine 1-carboxyvinyltransferase: murA (RAB70_10410).
6. UDP-N-acetyl-3-(1-carboxyvinyl)-D-glucosamine => UDP-N-acetylmuramate. UDP-N-acetylmuramate + NAD+ <=> UDP-N-acetyl-3-(1-carboxyvinyl)-D-glucosamine + NADH + H+ (R03191, EC 1.3.1.98). Catalysed by UDP-N-acetylmuramate dehydrogenase: murB (RAB70_14705). Alternatively: UDP-N-acetylmuramate + NADP+ <=> UDP-N-acetyl-3-(1-carboxyvinyl)-D-glucosamine + NADPH + H+ (R03192, EC 1.3.1.98). Catalysed by UDP-N-acetylmuramate dehydrogenase: murB.

## dTDP-L-Rha biosynthesis, Glc-1P => dTDP-L-Rha (module M00793, complete in this genome)
1. D-Glucose 1-phosphate => dTDP-glucose. dTTP + D-Glucose 1-phosphate <=> Diphosphate + dTDP-glucose (R02328, EC 2.7.7.24). Catalysed by glucose-1-phosphate thymidylyltransferase: rfbA (RAB70_00170).
2. dTDP-glucose => dTDP-4-oxo-6-deoxy-D-glucose. dTDP-glucose <=> dTDP-4-oxo-6-deoxy-D-glucose + H2O (R06513, EC 4.2.1.46). Catalysed by dTDP-glucose 4,6-dehydratase: rfbB (RAB70_00175).
3. dTDP-4-oxo-6-deoxy-D-glucose <=> dTDP-4-dehydro-beta-L-rhamnose (R06514, EC 5.1.3.13). Catalysed by dTDP-4-dehydrorhamnose 3,5-epimerase: rfbC (RAB70_00165).
4. dTDP-4-dehydro-beta-L-rhamnose => dTDP-L-rhamnose. dTDP-L-rhamnose + NADP+ <=> dTDP-4-dehydro-beta-L-rhamnose + NADPH + H+ (R02777, EC 1.1.1.133). Catalysed by dTDP-4-dehydrorhamnose reductase: rfbD (RAB70_00160).

## CMP-KDO biosynthesis, ribulose-5P => CMP-KDO (module M00063, complete in this genome)
1. D-Ribulose 5-phosphate => D-Arabinose 5-phosphate. Reaction R01530.
2. D-Arabinose 5-phosphate => 3-Deoxy-D-manno-octulosonate 8-phosphate. 3-Deoxy-D-manno-octulosonate 8-phosphate + Orthophosphate <=> Phosphoenolpyruvate + D-Arabinose 5-phosphate + H2O (R03254, EC 2.5.1.55). Catalysed by 2-dehydro-3-deoxyphosphooctonate aldolase (KDO 8-P synthase): kdsA (RAB70_15185).
3. 3-Deoxy-D-manno-octulosonate 8-phosphate => 3-Deoxy-D-manno-octulosonate. Reaction R03350.
4. 3-Deoxy-D-manno-octulosonate => CMP-3-deoxy-D-manno-octulosonate. CTP + 3-Deoxy-D-manno-octulosonate <=> Diphosphate + CMP-3-deoxy-D-manno-octulosonate (R03351, EC 2.7.7.38). Catalysed by 3-deoxy-manno-octulosonate cytidylyltransferase (CMP-KDO synthetase): kdsB (RAB70_15600).

## GDP-Man biosynthesis, Fru-6P => GDP-Man (module M01000, complete in this genome)
1. D-Fructose 6-phosphate <=> D-Mannose 6-phosphate. D-Mannose 6-phosphate <=> D-Fructose 6-phosphate (R00772, EC 5.3.1.8). Catalysed by mannose-1-phosphate guanylyltransferase / mannose-6-phosphate isomerase: RAB70_00155.
2. D-Mannose 6-phosphate => D-Mannose 1-phosphate. Reaction R01818.
3. D-Mannose 1-phosphate => GDP-mannose. GTP + D-Mannose 1-phosphate <=> Diphosphate + GDP-mannose (R00885, EC 2.7.7.13). Catalysed by mannose-1-phosphate guanylyltransferase / mannose-6-phosphate isomerase: RAB70_00155.

## Further reactions
* D-Glucose 1-phosphate => UDP-glucose. UTP + D-Glucose 1-phosphate <=> Diphosphate + UDP-glucose (R00289, EC 2.7.7.9). Catalysed by UTP--glucose-1-phosphate uridylyltransferase: galU (RAB70_13040).
* UDP-glucuronate => UDP-D-xylose. UDP-glucuronate <=> UDP-D-xylose + CO2 (R01384, EC 4.1.1.35). Catalysed by UDP-glucuronate decarboxylase: RAB70_15570.
* UDP-glucose <=> UDP-alpha-D-galactose (R00291, EC 5.1.3.2). Catalysed by UDP-glucose 4-epimerase: galE (RAB70_00215).
* dTDP-6-deoxy-beta-L-talose <=> dTDP-L-rhamnose (R10279, EC 5.1.3.25). Catalysed by dTDP-L-rhamnose 4-epimerase: RAB70_15565.
* alpha-D-Glucose 6-phosphate <=> D-Fructose 6-phosphate (R13199, EC 5.3.1.9). Catalysed by glucose-6-phosphate isomerase: pgi (RAB70_14820).

## Modules complete in this genome
* CMP-KDO biosynthesis, ribulose-5P => CMP-KDO (M00063)
* UDP-Glc biosynthesis, Glc => UDP-Glc (M00549)
* dTDP-L-Rha biosynthesis, Glc-1P => dTDP-L-Rha (M00793)
* UDP-GlcNAc biosynthesis, prokaryotes, Fru-6P => UDP-GlcNAc (M00909)
* UDP-MurNAc biosynthesis, Fru-6P => UDP-MurNAc (M00995)
* GDP-Man biosynthesis, Fru-6P => GDP-Man (M01000)
